De Novo Triacylglycerol Biosynthesis TG(14:0/16:1(9Z)/16:0) (PW133634)

Organism: Mus musculus
Category: Metabolic
Propagated by homology from PW017287

Summary
A triglyceride (TG, triacylglycerol, TAG, or triacylglyceride) is an ester derived from glycerol and three fatty acids. Triglycerides are the main constituents of body fat in humans and other animals, as well as vegetable fat. They are also present in the blood to enable the bidirectional transference of adipose fat and blood glucose from the liver, and are a major component of human skin oils. (Wikipedia) De novo biosynthesis of triglycerides is also known as the phosphatidic acid pathway, and it is mainly associated with the liver and adipose tissue. All membrane-localized enzymes are coloured dark green in the image. First, dihydroxyacetone phosphate (or glycerone phosphate) from glycolysis is used by the cytosolic enzyme glycerol-3-phosphate dehydrogenase [NAD(+)] to synthesize sn-glycerol 3-phosphate. Second, the mitochondrial outer membrane enzyme glycerol-3-phosphate acyltransferase esterifies an acyl-group to the sn-1 position of sn-glycerol 3-phosphate to form 1-acyl-sn-glycerol 3-phosphate (lysophosphatidic acid or LPA). The next three steps are localized to the endoplasmic reticulum membrane. The enzyme 1-acyl-sn-glycerol-3-phosphate acyltransferase converts LPA into phosphatidic acid (1,2-diacyl-sn-glycerol 3-phosphate) by esterifying an acyl-group to the sn-2 position of the glycerol backbone. Next, magnesium-dependent phosphatidate phosphatase catalyzes the conversion of phosphatidic acid into diacylglycerol. Last, the enzyme diacylglycerol O-acyltransferase synthesizes triacylglycerol from diacylglycerol and a fatty acyl-CoA.

Proteins
Glycerol-3-phosphate dehydrogenase [NAD(+)], cytoplasmic (Gpd1, P13707)

Metabolites
Coenzyme A; DG(14:0/16:1(9Z)/0:0); Dihydroxyacetone phosphate; Glycerol 3-phosphate; Hydrogen Ion; LysoPA(14:0/0:0); NAD; NADH; PA(14:0/16:1(9Z)); Palmitoleyl-CoA; Phosphate; Tetradecanoyl-CoA ; TG(14:0/16:1(9Z)/16:0); Water

Reactions among these elements
1. Dihydroxyacetone phosphate + NADH => Glycerol 3-phosphate + NAD; catalysed by Glycerol-3-phosphate dehydrogenase [NAD(+)], cytoplasmic (Gpd1)
2. Tetradecanoyl-CoA  + Glycerol 3-phosphate => Coenzyme A + LysoPA(14:0/0:0); catalysed by Glycerol-3-phosphate acyltransferase (Gpam), glycerol-3-phosphate acyltransferase
3. LysoPA(14:0/0:0) + Palmitoleyl-CoA => Coenzyme A + PA(14:0/16:1(9Z)); catalysed by 1-Acyl-sn-glycerol-3-phosphate acyltransferase (Agpat2)
4. PA(14:0/16:1(9Z)) + Water => DG(14:0/16:1(9Z)/0:0) + Phosphate; catalysed by Phosphatidate phosphatase (Lpin1)